Generated by homology with MetaCyc database (JunGeng/Microbiota-D3): L-proline biosynthesis III
Organism: an organism or community that the file does not name
3 reactions and 3 genes.

1. glutamate 5-kinase;gamma-glutamyl kinase (GLUTKIN-RXN), EC 2.7.2.11
   ATP + L-glutamate → ADP + gamma-L-glutamyl 5-phosphate  (system)
   Genes: WP_003504057.1

2. glutamate-5-semialdehyde dehydrogenase;gamma-glutamyl phosphate reductase (GLUTSEMIALDEHYDROG-RXN), EC 1.2.1.41
   gamma-L-glutamyl 5-phosphate + NADPH + H+ → L-glutamate-5-semialdehyde + NADP+ + phosphate  (system)
   Genes: WP_003504051.1

3. pyrroline-5-carboxylate reductase;PCA reductase (PYRROLINECARBREDUCT-RXN), EC 1.5.1.2
   (S)-1-pyrroline-5-carboxylate + NADH-P-OR-NOP + 2 H+ → NAD(P)+ + L-proline  (system)
   Genes: WP_003499004.1

Genes: WP_003504051.1, WP_003504057.1, WP_003499004.1